One subsystem of Achromobacter xylosoxidans GCA_016599195.1 (cristalzucsd/Achromobacter_xylosoxidans), a genome-scale metabolic model of Achromobacter xylosoxidans: 22 reactions and 41 genes.
The model file names no subsystems; reactions are grouped by the subsystem or pathway that their identifiers have in BiGG, VMH, KEGG or MetaCyc, so a group may be only a fragment of its pathway.

1. 3-deoxy-D-arabino-heptulosonate 7-phosphate synthetase, EC 2.5.1.54
   Phosphoenolpyruvate + D-Erythrose 4-phosphate + H2O -> Phosphate + 2-Dehydro-3-deoxy-D-arabino-heptonate 7-phosphate  (cytoplasm)
   Genes: G_MBK1978884__46__1 [MBK1978884.1] or G_MBK1979956__46__1 [MBK1979956.1]

2. 3-dehydroquinate synthase, EC 4.2.3.4
   2-Dehydro-3-deoxy-D-arabino-heptonate 7-phosphate -> Phosphate + 3-Dehydroquinate  (cytoplasm)
   Genes: G_MBK1983005__46__1 [MBK1983005.1]

3. 3-dehydroquinate dehydratase, irreversible, EC 4.2.1.10
   3-Dehydroquinate -> 3-Dehydroshikimate + H2O  (cytoplasm)
   Genes: G_MBK1977858__46__1 [MBK1977858.1]

4. Shikimate dehydrogenase, EC 1.1.1.25, 1.1.1.282
   H+ + 3-Dehydroshikimate + NADPH <-> Shikimate + NADP+  (cytoplasm)
   Genes: G_MBK1977847__46__1 [MBK1977847.1] or G_MBK1977847__46__1 [MBK1977847.1] or G_MBK1981306__46__1 [MBK1981306.1] or G_MBK1982529__46__1 [MBK1982529.1]

5. Shikimate kinase, EC 2.7.1.71
   Shikimate + ATP -> H+ + ADP + Shikimate 5-phosphate  (cytoplasm)
   Genes: G_MBK1983006__46__1 [MBK1983006.1]

6. 3-phosphoshikimate 1-carboxyvinyltransferase, EC 2.5.1.19
   Phosphoenolpyruvate + Shikimate 5-phosphate <-> Phosphate + 5-O-(1-Carboxyvinyl)-3-phosphoshikimate  (cytoplasm)
   Genes: G_MBK1978714__46__1 [MBK1978714.1]

7. Chorismate synthase, EC 4.2.3.5
   5-O-(1-Carboxyvinyl)-3-phosphoshikimate -> Phosphate + Chorismate  (cytoplasm)
   Genes: G_MBK1979175__46__1 [MBK1979175.1]

8. Anthranilate synthase, EC 4.1.3.27
   Chorismate + L-Glutamine -> H+ + L-Glutamate + Anthranilate + Pyruvate  (cytoplasm)
   Genes: G_MBK1977588__46__1 [MBK1977588.1] and (G_MBK1977589__46__1 [MBK1977589.1] or G_MBK1977589__46__1 [MBK1977589.1] or G_MBK1977589__46__1 [MBK1977589.1])

9. Anthranilate phosphoribosyltransferase, EC 2.4.2.18
   Anthranilate + 5-Phospho-alpha-D-ribose 1-diphosphate -> N-(5-Phospho-D-ribosyl)anthranilate + Diphosphate  (cytoplasm)
   Genes: G_MBK1977587__46__1 [MBK1977587.1]

10. Phosphoribosylanthranilate isomerase (irreversible), EC 5.3.1.24
   N-(5-Phospho-D-ribosyl)anthranilate -> 1-(2-Carboxyphenylamino)-1-deoxy-D-ribulose 5-phosphate  (cytoplasm)
   Genes: G_MBK1979194__46__1 [MBK1979194.1] or G_MBK1979194__46__1 [MBK1979194.1]

11. Indole-3-glycerol-phosphate synthase, EC 4.1.1.48
   H+ + 1-(2-Carboxyphenylamino)-1-deoxy-D-ribulose 5-phosphate -> C'-(3-Indolyl)-glycerol 3-phosphate + H2O + CO2  (cytoplasm)
   Genes: G_MBK1977586__46__1 [MBK1977586.1]

12. Tryptophan synthase (indoleglycerol phosphate), EC 4.1.2.8, 4.2.1.20
   C'-(3-Indolyl)-glycerol 3-phosphate -> Glyceraldehyde 3-phosphate + Indole  (cytoplasm)
   Genes: (G_MBK1980740__46__1 [MBK1980740.1] or G_MBK1978540__46__1 [MBK1978540.1]) and (G_MBK1978541__46__1 [MBK1978541.1] or G_MBK1980739__46__1 [MBK1980739.1])

13. Tryptophanase (L-tryptophan), EC 4.1.99.1
   L-Tryptophan + H2O <-> Ammonium + Indole + Pyruvate  (cytoplasm)
   Genes: G_MBK1978765__46__1 [MBK1978765.1]

14. Tryptophan synthase (indole), EC 4.2.1.122, 4.2.1.20
   L-Serine + Indole -> L-Tryptophan + H2O  (cytoplasm)
   Genes: (G_MBK1978540__46__1 [MBK1978540.1] or G_MBK1980740__46__1 [MBK1980740.1]) and (G_MBK1978541__46__1 [MBK1978541.1] or G_MBK1980739__46__1 [MBK1980739.1])

15. Tryptophan synthase (indoleglycerol phosphate), EC 4.2.1.20
   L-Serine + C'-(3-Indolyl)-glycerol 3-phosphate -> Glyceraldehyde 3-phosphate + L-Tryptophan + H2O  (cytoplasm)
   Genes: (G_MBK1978540__46__1 [MBK1978540.1] or G_MBK1980740__46__1 [MBK1980740.1]) and (G_MBK1978541__46__1 [MBK1978541.1] or G_MBK1980739__46__1 [MBK1980739.1])

16. Phenylalanine transaminase, EC 2.6.1.57, 2.6.1.5, 2.6.1.9, 2.6.1.1
   2-Oxoglutarate + L-Phenylalanine <-> Phenylpyruvate + L-Glutamate  (cytoplasm)
   Genes: G_MBK1977839__46__1 [MBK1977839.1] or G_MBK1978311__46__1 [MBK1978311.1] or G_MBK1979345__46__1 [MBK1979345.1] or G_MBK1980323__46__1 [MBK1980323.1] or G_MBK1980219__46__1 [MBK1980219.1] or G_MBK1980219__46__1 [MBK1980219.1] or G_MBK1980370__46__1 [MBK1980370.1] or G_MBK1982227__46__1 [MBK1982227.1] or G_MBK1980795__46__1 [MBK1980795.1] or G_MBK1981061__46__1 [MBK1981061.1] or G_MBK1981278__46__1 [MBK1981278.1] or G_MBK1981571__46__1 [MBK1981571.1] or G_MBK1981571__46__1 [MBK1981571.1] or G_MBK1982782__46__1 [MBK1982782.1] or G_MBK1983101__46__1 [MBK1983101.1] or G_MBK1978712__46__1 [MBK1978712.1] or G_MBK1980819__46__1 [MBK1980819.1] or G_MBK1977424__46__1 [MBK1977424.1] or G_MBK1979079__46__1 [MBK1979079.1]

17. Tyrosine transaminase, EC 2.6.1.57, 2.6.1.5, 2.6.1.9, 2.6.1.1
   2-Oxoglutarate + L-Tyrosine <-> 3-(4-Hydroxyphenyl)pyruvate + L-Glutamate  (cytoplasm)
   Genes: G_MBK1980819__46__1 [MBK1980819.1] or G_MBK1978287__46__1 [MBK1978287.1]

18. Prephenate dehydratase, EC 4.2.1.91, 4.2.1.51
   H+ + Prephenate <-> Phenylpyruvate + H2O + CO2  (cytoplasm)
   Genes: G_MBK1980659__46__1 [MBK1980659.1]

19. Chorismate mutase, EC 5.4.99.5
   Chorismate -> Prephenate  (cytoplasm)
   Genes: G_MBK1978711__46__1 [MBK1978711.1]

20. Prephenate dehydrogenase, EC 1.3.1.12
   NAD+ + Prephenate -> 3-(4-Hydroxyphenyl)pyruvate + NADH + CO2  (cytoplasm)
   Genes: G_MBK1978713__46__1 [MBK1978713.1]

21. Quinate dehydrogenase, EC 1.1.1.24, 1.1.1.282
   NAD+ + Quinate -> 2 H+ + 3-Dehydroquinate + NADH  (cytoplasm)
   Genes: G_MBK1982529__46__1 [MBK1982529.1]

22. Quinate dehydrogenase (NADP)
   NADP+ + Quinate -> 2 H+ + 3-Dehydroquinate + NADPH  (cytoplasm)
   Genes: G_MBK1982529__46__1 [MBK1982529.1]

Subsystem: Tyrosine, Tryptophan, and Phenylalanine Metabolism